One subsystem of Path2Models BMID000000142010, a genome-scale metabolic model of Rhizobium etli (strain CIAT 652): 2 reactions and 1 gene.
The model assigns no subsystems; reactions are grouped by the KEGG pathway of their KEGG reaction, so a group may be only a fragment of its pathway. Arrows are two-way because the pipeline did not curate directions.

1. vestitone:NADP+ oxidoreductase, EC 1.3.1.45
   H(+) + 2'-Hydroformononetin + NADPH <=> vestitone + NADP(+)  (intracellular)
   Genes: MetaCyc_GH4T_2835_MONOMER
   KEGG R06562

2. (-)-sophorol:NADP+ oxidoreductase, EC 1.3.1.45
   H(+) + H(+) + NADPH + 2'-hydroxypseudobaptigenin <=> NADP(+) + (-)-sophorol  (intracellular)
   Genes: MetaCyc_GH4T_2835_MONOMER
   KEGG R07751

Subsystem: Isoflavonoid biosynthesis